Tyrosine, Tryptophan, and Phenylalanine Metabolism in an organism or community that the file does not name
Subsystem of Streptomyces_YR139_pacbio.gbk_genome_proteins_newids (pranjan77/syncom_tests), a genome-scale metabolic model of an organism or community that the file does not name. It holds 5 reactions and 12 genes.
The model file names no subsystems; reactions are grouped by the subsystem or pathway that their identifiers have in BiGG, VMH, KEGG or MetaCyc, so a group may be only a fragment of its pathway.

reaction | equation | compartment | EC | gene rule | PMID
Indole 3 pyruvate decarboxylase | H+ + Indolepyruvate <-> CO2 + Indole 3 acetaldehyde | cytosol | 4.1.1.43, 4.1.1.74 | - | -
Phenylalanine transaminase | 2-Oxoglutarate + L-Phenylalanine <-> L-Glutamate + Phenylpyruvate | cytosol | 2.6.1.1, 2.6.1.5, 2.6.1.57, 2.6.1.9 | Streptomyces_YR139_pacbio_PROKKA_01038 or Streptomyces_YR139_pacbio_PROKKA_01253 or Streptomyces_YR139_pacbio_PROKKA_01759 or Streptomyces_YR139_pacbio_PROKKA_01787 or Streptomyces_YR139_pacbio_PROKKA_01951 or Streptomyces_YR139_pacbio_PROKKA_04540 | -
3-phosphoshikimate 1-carboxyvinyltransferase | Phosphoenolpyruvate + Shikimate 5-phosphate <-> 5-O-(1-Carboxyvinyl)-3-phosphoshikimate + Phosphate | cytosol | 2.5.1.19 | Streptomyces_YR139_pacbio_PROKKA_03019 or Streptomyces_YR139_pacbio_PROKKA_03875 or Streptomyces_YR139_pacbio_PROKKA_06719 | -
Shikimate dehydrogenase | 3-Dehydroshikimate + H+ + NADPH <-> NADP+ + Shikimate | cytosol | 1.1.1.25, 1.1.1.282 | Streptomyces_YR139_pacbio_PROKKA_00204 or Streptomyces_YR139_pacbio_PROKKA_01163 or Streptomyces_YR139_pacbio_PROKKA_02293 | -
Tryptophanase (L-tryptophan) | H2O + L-Tryptophan <-> Indole + Ammonium + Pyruvate | cytosol | 4.1.99.1 | - | -